Path2Models BMID000000140503: Amino sugar and nucleotide sugar metabolism
Organism: Novosphingobium aromaticivorans (strain DSM 12444)
36 reactions and 58 genes.
The model assigns no subsystems; reactions are grouped by the KEGG pathway of their KEGG reaction, so a group may be only a fragment of its pathway. Arrows are two-way because the pipeline did not curate directions.

- UDP-D-glucose(2-) ⇌ UDP-alpha-D-galactose in the intracellular. UDP-glucose 4-epimerase (EC 5.1.3.2), encoded by Saro_1618 or Saro_3275 or MetaCyc_GHBU_1642_MONOMER or MetaCyc_GHBU_3348_MONOMER. KEGG R00291.
- alpha-D-galactose 1-phosphate(2-) + UDP-D-glucose(2-) ⇌ alpha-D-glucose 1-phosphate(2-) + UDP-alpha-D-galactose in the intracellular. UDP-glucose:alpha-D-galactose-1-phosphate uridylyltransferase (EC 2.7.7.12), encoded by Saro_0543 or MetaCyc_GHBU_550_MONOMER. KEGG R00955.
- alpha-D-glucose 6-phosphate(2-) ⇌ alpha-D-glucose 1-phosphate(2-) in the intracellular. alpha-D-Glucose 1-phosphate 1,6-phosphomutase (EC 5.4.2.10, 5.4.2.2, 5.4.2.5, 5.4.2.6, 5.4.2.8), encoded by Saro_1655 or MetaCyc_GHBU_3801_MONOMER or MetaCyc_GHBU_1680_MONOMER. KEGG R00959.
- H(+) + diphosphate(3-) + UDP-D-glucose(2-) ⇌ H(+) + UTP (3-) + alpha-D-glucose 1-phosphate(2-) in the intracellular. UTP:alpha-D-glucose-1-phosphate uridylyltransferase (EC 2.7.7.9), encoded by Saro_0450 or MetaCyc_GHBU_455_MONOMER. KEGG R00289.
- H(+) + ATP + alpha-D-glucose 1-phosphate(2-) ⇌ diphosphate(3-) + ADP-D-glucose in the intracellular. ATP:alpha-D-glucose-1-phosphate adenylyltransferase (EC 2.7.7.27), encoded by Saro_1657 or MetaCyc_GHBU_1682_MONOMER. KEGG R00948.
- H(+) + GTP + alpha-D-mannose 1-phosphate(2-) ⇌ diphosphate(3-) + GDP-alpha-D-mannose in the intracellular. GTP:alpha-D-mannose-1-phosphate guanylyltransferase (EC 2.7.7.13), encoded by Saro_0742 or MetaCyc_GHBU_751_MONOMER. KEGG R00885.
- H2O + 2 NAD(+) + GDP-alpha-D-mannose ⇌ 3 H(+) + 2 NADH(2-) + GDP-D-mannuronate in the intracellular. GDP-D-mannose:NAD+ 6-oxidoreductase (EC 1.1.1.132), encoded by Saro_3220 or MetaCyc_GHBU_3220_MONOMER or MetaCyc_GHBU_3222_MONOMER or MetaCyc_GHBU_3292_MONOMER. KEGG R00880.
- H2O + UDP-D-glucose(2-) + 2 NAD(+) ⇌ 3 H(+) + 2 NADH(2-) + UDP-alpha-D-glucuronate(3-) in the intracellular. UDP-glucose:NAD+ 6-oxidoreductase (EC 1.1.1.22), encoded by Saro_3255 or MetaCyc_GHBU_3220_MONOMER or MetaCyc_GHBU_3222_MONOMER or MetaCyc_GHBU_3327_MONOMER. KEGG R00286.
- H2O + 2 NAD(+) + UDP-N-acetyl-alpha-D-mannosamine ⇌ 3 H(+) + 2 NADH(2-) + UDP-N-acetyl-alpha-D-mannosaminouronate in the intracellular. UDP-N-acetyl-D-mannosamine:NAD+ 1-oxidoreductase (EC 1.1.1.336), encoded by Saro_3148. KEGG R03317.
- H(+) + NADH(2-) + UDP-N-acetyl-3-O-(1-carboxylatovinyl)-alpha-D-glucosamine ⇌ UDP-N-acetyl-alpha-D-muramate + NAD(+) in the intracellular. UDP-N-acetylmuramate:NADP+ oxidoreductase (EC 1.1.1.158), encoded by Saro_1135. KEGG R03191.
- H2O + 2 NAD(+) + UDP-N-acetyl-alpha-D-galactosamine ⇌ 2 H(+) + H(+) + 2 NADH(2-) + UDP-N-2-acetamido-2-deoxy-alpha-D-glucuronate in the intracellular. R06894 (EC 1.1.1.-), encoded by Saro_3150. KEGG R06894.
- H(+) + UDP-N-acetyl-3-O-(1-carboxylatovinyl)-alpha-D-glucosamine + NADPH ⇌ NADP(+) + UDP-N-acetyl-alpha-D-muramate in the intracellular. UDP-N-acetylmuramate:NADP+ oxidoreductase (EC 1.1.1.158), encoded by Saro_1135 or MetaCyc_GHBU_1149_MONOMER. KEGG R03192.
- UDP-alpha-D-galacturonate ⇌ UDP-alpha-D-glucuronate(3-) in the intracellular. UDP-glucuronate 4-epimerase (EC 5.1.3.6), encoded by Saro_3151. KEGG R01385.
- H(+) + GDP-alpha-D-mannose + phosphate ⇌ H(+) + GDP(2-) + alpha-D-mannose 1-phosphate(2-) in the intracellular. GDP:D-mannose-1-phosphate guanylyltransferase (EC 2.7.7.22), encoded by Saro_0742 or MetaCyc_GHBU_751_MONOMER. KEGG R00883.
- alpha-D-mannose 1-phosphate(2-) ⇌ D-mannopyranose 6-phosphate(2-) in the intracellular. D-mannose 6-phosphate 1,6-phosphomutase (EC 5.4.2.8), encoded by Saro_3316 or Saro_3790 or MetaCyc_GHBU_3389_MONOMER. KEGG R01818.
- 2 H(+) + D-mannopyranose 6-phosphate(2-) + Protein histidine ⇌ D-mannopyranose + Protein N(pi)-phospho-L-histidine in the intracellular. Protein-N(pai)-phosphohistidine:sugar N(pai)-phosphotransferase (EC 2.7.1.69), encoded by Saro_2903. KEGG R02630.
- 2 H(+) + N-acetyl-D-glucosamine 6-phosphate + Protein histidine ⇌ N-acetyl-D-glucosamine + Protein N(pi)-phospho-L-histidine in the intracellular. Protein-N(pai)-phosphohistidine:sugar N(pai)-phosphotransferase (EC 2.7.1.69), encoded by Saro_2412. KEGG R05199.
- N,N'-diacetylchitobiose + H2O ⇌ 2 N-acetyl-D-glucosamine in the intracellular. chitobiose N-acetylglucosaminohydrolase (EC 3.2.1.52), encoded by Saro_1091 or Saro_2417 or MetaCyc_GHBU_1105_MONOMER or MetaCyc_GHBU_2459_MONOMER. KEGG R00022, R06141.
- H(+) + D-mannopyranose 6-phosphate(2-) + ADP ⇌ D-mannopyranose + ATP in the intracellular. ATP:D-mannose 6-phosphotransferase (EC 2.7.1.1, 2.7.1.7), encoded by Saro_2903. KEGG R01326.
- beta-D-fructofuranose 6-phosphate(2-) ⇌ D-mannopyranose 6-phosphate(2-) in the intracellular. D-mannose-6-phosphate aldose-ketose-isomerase (EC 5.3.1.8), encoded by Saro_0743 or MetaCyc_GHBU_752_MONOMER. KEGG R00772, R01819.
- H(+) + diphosphate(3-) + UDP-N-acetyl-alpha-D-glucosamine(2-) ⇌ H(+) + UTP (3-) + N-acetyl-alpha-D-glucosamine 1-phosphate(2-) in the intracellular. UTP:N-acetyl-alpha-D-glucosamine-1-phosphate uridylyltransferase (EC 2.7.7.23), encoded by Saro_1199 or MetaCyc_GHBU_1214_MONOMER. KEGG R00416.
- H(+) + CoA + N-acetyl-alpha-D-glucosamine 1-phosphate(2-) ⇌ acetyl-CoA(4-) + alpha-D-glucosamine 1-phosphate(1-) in the intracellular. Acetyl-CoA:D-glucosamine-1-phosphate N-acetyltransferase (EC 2.3.1.157), encoded by Saro_1199 or MetaCyc_GHBU_1214_MONOMER. KEGG R05332.
- H(+) + CoA + N-acetyl-D-glucosamine 6-phosphate ⇌ acetyl-CoA(4-) + 2-ammonio-2-deoxy-D-glucopyranose 6-phosphate(1-) in the intracellular. acetyl-CoA:D-glucosamine-6-phosphate N-acetyltransferase (EC 2.3.1.4), encoded by Saro_2414. KEGG R02058.
- L-glutamine zwitterion + beta-D-fructofuranose 6-phosphate(2-) ⇌ 2-ammonio-2-deoxy-D-glucopyranose 6-phosphate(1-) + L-glutamate in the intracellular. L-glutamine:D-fructose-6-phosphate isomerase (deaminating) (EC 2.6.1.16), encoded by Saro_1202 or Saro_2415 or Saro_0003 or MetaCyc_GHBU_1217_MONOMER or MetaCyc_GHBU_2457_MONOMER. KEGG R00768.
- H2O + N-acetyl-D-glucosamine 6-phosphate ⇌ acetate + 2-ammonio-2-deoxy-D-glucopyranose 6-phosphate(1-) in the intracellular. N-Acetyl-D-glucosamine-6-phosphate amidohydrolase (EC 3.5.1.25), encoded by Saro_2414 or MetaCyc_GHBU_2456_MONOMER. KEGG R02059.
- alpha-D-glucosamine 1-phosphate(1-) ⇌ 2-ammonio-2-deoxy-D-glucopyranose 6-phosphate(1-) in the intracellular. D-Glucosamine 1-phosphate 1,6-phosphomutase (EC 5.4.2.10, 5.4.2.2), encoded by Saro_0481 or MetaCyc_GHBU_487_MONOMER. KEGG R02060.
- H2O + 2-ammonio-2-deoxy-D-glucopyranose 6-phosphate(1-) ⇌ NH4(+) + beta-D-fructofuranose 6-phosphate(2-) in the intracellular. D-glucosamine-6-phosphate aminohydrolase (ketol isomerizing) (EC 3.5.99.6), encoded by Saro_0003 or Saro_1202 or Saro_2415. KEGG R00765.
- beta-D-fructofuranose 6-phosphate(2-) ⇌ alpha-D-glucose 6-phosphate(2-) in the intracellular. alpha-D-Glucose 6-phosphate ketol-isomerase (EC 5.3.1.9), encoded by Saro_1809 or MetaCyc_GHBU_1834_MONOMER. KEGG R02740.
- H(+) + alpha-D-glucose 6-phosphate(2-) + ADP ⇌ ATP + alpha-D-glucose in the intracellular. ATP:alpha-D-glucose 6-phosphotransferase (EC 2.7.1.1, 2.7.1.2), encoded by Saro_1896. KEGG R01786.
- an oligophosphate + alpha-D-glucose ⇌ an oligophosphate + alpha-D-glucose 6-phosphate(2-) in the intracellular. Polyphosphate:D-glucose 6-phosphotransferase (EC 2.7.1.63), encoded by Saro_1896. KEGG R02189.
- H(+) + ADP + beta-D-fructofuranose 6-phosphate(2-) ⇌ beta-D-fructofuranose + ATP in the intracellular. ATP:D-fructose 6-phosphotransferase (EC 2.7.1.1, 2.7.1.4), encoded by Saro_1885 or MetaCyc_GHBU_1913_MONOMER. KEGG R00760, R00867.
- H(+) + diphosphate(3-) + UDP-alpha-D-galactose ⇌ H(+) + UTP (3-) + alpha-D-galactose 1-phosphate(2-) in the intracellular. UTP:alpha-D-galactose-1-phosphate uridylyltransferase (EC 2.7.7.10), encoded by Saro_0543 or MetaCyc_GHBU_550_MONOMER. KEGG R00502.
- H(+) + alpha-D-galactose 1-phosphate(2-) + ADP ⇌ ATP + D-galactopyranose in the intracellular. ATP:D-galactose 1-phosphotransferase (EC 2.7.1.6), encoded by Saro_0544. KEGG R01092.
- H2O + UDP-N-acetyl-alpha-D-glucosamine(2-) ⇌ H(+) + UDP + N-acetyl-alpha-D-mannosamine in the intracellular. UDP-N-acetyl-D-glucosamine 2-epimerase (EC 3.2.1.-, 3.2.1.183, 5.1.3.14), encoded by Saro_3149. KEGG R00414.
- UDP-N-acetyl-alpha-D-glucosamine(2-) ⇌ UDP-N-acetyl-alpha-D-mannosamine in the intracellular. UDP-N-acetyl-D-glucosamine 2-epimerase (EC 5.1.3.14), encoded by Saro_3149 or MetaCyc_GHBU_3221_MONOMER. KEGG R00420.
- UDP-N-acetyl-alpha-D-glucosamine(2-) + phosphoenolpyruvate ⇌ UDP-N-acetyl-3-O-(1-carboxylatovinyl)-alpha-D-glucosamine + phosphate in the intracellular. Phosphoenolpyruvate:UDP-N-acetyl-D-glucosamine 1-carboxyvinyl-transferase (EC 2.5.1.7), encoded by Saro_0449 or MetaCyc_GHBU_454_MONOMER. KEGG R00660.

Genes: Saro_1809, MetaCyc_GHBU_1834_MONOMER, Saro_1655, MetaCyc_GHBU_3801_MONOMER, MetaCyc_GHBU_1680_MONOMER, Saro_1896, Saro_0450, MetaCyc_GHBU_455_MONOMER, Saro_3255, MetaCyc_GHBU_3220_MONOMER, MetaCyc_GHBU_3222_MONOMER, MetaCyc_GHBU_3327_MONOMER, Saro_2903, Saro_1885, MetaCyc_GHBU_1913_MONOMER, Saro_0743, MetaCyc_GHBU_752_MONOMER, Saro_3316, Saro_3790, MetaCyc_GHBU_3389_MONOMER, Saro_0742, MetaCyc_GHBU_751_MONOMER, Saro_3220, MetaCyc_GHBU_3292_MONOMER, Saro_1618, Saro_3275, MetaCyc_GHBU_1642_MONOMER, MetaCyc_GHBU_3348_MONOMER, Saro_0543, MetaCyc_GHBU_550_MONOMER, Saro_0544, Saro_1202, Saro_2415, Saro_0003, MetaCyc_GHBU_1217_MONOMER, MetaCyc_GHBU_2457_MONOMER, Saro_3151, Saro_1657, MetaCyc_GHBU_1682_MONOMER, Saro_1199, MetaCyc_GHBU_1214_MONOMER, Saro_3149, Saro_2414, MetaCyc_GHBU_2456_MONOMER, Saro_0481, MetaCyc_GHBU_487_MONOMER, MetaCyc_GHBU_3221_MONOMER, Saro_3148, Saro_0449, MetaCyc_GHBU_454_MONOMER, Saro_1135, MetaCyc_GHBU_1149_MONOMER, Saro_1091, Saro_2417, MetaCyc_GHBU_1105_MONOMER, MetaCyc_GHBU_2459_MONOMER, Saro_2412, Saro_3150